One subsystem of Path2Models BMID000000142013, a genome-scale metabolic model of Campylobacter jejuni subsp. jejuni serotype O:23/36 (strain 81-176): 18 reactions and 16 genes.
The model assigns no subsystems; reactions are grouped by the KEGG pathway of their KEGG reaction, so a group may be only a fragment of its pathway. Arrows are two-way because the pipeline did not curate directions.

- ATP + L-aspartate(1-) <-> 4-phosphonato-L-aspartic acid(2-) + ADP in the intracellular. ATP:L-aspartate 4-phosphotransferase (EC 2.7.2.4), encoded by CJJ81176_0610.
- H(+) + 4-phosphonato-L-aspartic acid(2-) + NADPH <-> L-aspartate 4-semialdehyde + NADP(+) + phosphate in the intracellular. L-Aspartate-4-semialdehyde:NADP+ oxidoreductase (phosphorylating) (EC 1.2.1.11), encoded by CJJ81176_1042.
- H(+) + NADH(2-) + L-aspartate 4-semialdehyde <-> L-homoserine zwitterion + NAD(+) in the intracellular. L-Homoserine:NAD+ oxidoreductase (EC 1.1.1.3), encoded by CJJ81176_0185.
- H(+) + O-phosphonato-L-homoserine(2-) + ADP <-> ATP + L-homoserine zwitterion in the intracellular. ATP:L-homoserine O-phosphotransferase (EC 2.7.1.39), encoded by CJJ81176_0169.
- H(+) + L-aspartate 4-semialdehyde + NADPH <-> L-homoserine zwitterion + NADP(+) in the intracellular. L-homoserine:NADP+ oxidoreductase (EC 1.1.1.3), encoded by CJJ81176_0185.
- H(+) + NADH(2-) + 3-phospho-hydroxypyruvate <-> 3-phospho-D-glycerate + NAD(+) in the intracellular. 3-Phospho-D-glycerate:NAD+ 2-oxidoreductase (EC 1.1.1.95), encoded by CJJ81176_0900.
- 3-phospho-D-glycerate <-> 2-phospho-D-glycerate in the intracellular. 2-Phospho-D-glycerate 2,3-phosphomutase (EC 5.4.2.1, 5.4.2.4), encoded by CJJ81176_0460.
- 2-oxoglutarate + O-phospho-L-serine <-> 3-phospho-hydroxypyruvate + L-glutamate in the intracellular. 3-Phosphoserine:2-oxoglutarate aminotransferase (EC 2.6.1.52), encoded by CJJ81176_0348.
- H2O + O-phospho-L-serine <-> L-serine + phosphate in the intracellular. O-phospho-L-serine phosphohydrolase (EC 3.1.3.2, 3.1.3.26, 3.1.3.3, 3.1.3.8), encoded by CJJ81176_0308.
- (6R)-5,10-methylenetetrahydrofolate + H2O + glycine <-> L-serine + (6S)-5,6,7,8-tetrahydrofolate in the intracellular. 5,10-Methylenetetrahydrofolate:glycine hydroxymethyltransferase (EC 2.1.2.1), encoded by CJJ81176_0425.
- NH4(+) + pyruvate <-> L-serine in the intracellular. L-serine ammonia-lyase (EC 4.2.1.13, 4.3.1.15, 4.3.1.17, 4.3.1.19), encoded by CJJ81176_1615 or CJJ81176_0845.
- H(+) + CMP + 3-sn-phosphatidyl-L-serine <-> a CDP-diacylglycerol + L-serine in the intracellular. CDP-diacylglycerol:L-serine 3-phosphatidyltransferase (EC 2.7.8.8), encoded by CJJ81176_1132.
- H2O + D-glyceraldehyde 3-phosphate + L-tryptophan zwitterion <-> L-serine + (1S,2R)-1-C-(indol-3-yl)glycerol 3-phosphate(2-) in the intracellular. L-serine hydro-lyase [adding 1-C-(indol-3-yl)glycerol 3-phosphate; L-tryptophan and glyceraldehyde-3-phosphate-forming] (EC 4.2.1.20), encoded by CJJ81176_0372 or CJJ81176_0373.
- L-serine + glyoxylate <-> glycine + 3-hydroxypyruvate in the intracellular. L-Serine:glyoxylate aminotransferase (EC 2.6.1.45), encoded by CJJ81176_0425.
- NH4(+) + dihydrolipoylprotein + (6R)-5,10-methylenetetrahydrofolate <-> (6S)-5,6,7,8-tetrahydrofolate + S(8)-aminomethyldihydrolipoylprotein in the intracellular. S-aminomethyldihydrolipoylprotein:(6S)-tetrahydrofolate aminomethyltransferase (ammonia-forming) (EC 2.1.2.10), encoded by CJJ81176_0425.
- NH4(+) + 2-oxobutanoate <-> L-threonine zwitterion in the intracellular. L-threonine ammonia-lyase (2-oxobutanoate-forming) (EC 4.3.1.19), encoded by CJJ81176_0845.
- O-phosphonato-L-homoserine(2-) + H2O <-> L-threonine zwitterion + phosphate in the intracellular. O-phospho-L-homoserine phosphate-lyase (adding water;L-threonine-forming) (EC 4.2.3.1, 4.2.99.2), encoded by CJJ81176_0833.
- homocysteine zwitterion + betaine <-> N,N-dimethylglycine zwitterion + L-methionine zwitterion in the intracellular. Trimethylaminoacetate:L-homosysteine S-methyltransferase (EC 2.1.1.5), encoded by CJJ81176_1216.

Genes: CJJ81176_0460, CJJ81176_0900, CJJ81176_0610, CJJ81176_0348, CJJ81176_0308, CJJ81176_0425, CJJ81176_0845, CJJ81176_0833, CJJ81176_1042, CJJ81176_1615, CJJ81176_0169, CJJ81176_0185, CJJ81176_1132, CJJ81176_0372, CJJ81176_0373, CJJ81176_1216

Subsystem: Glycine, serine and threonine metabolism